Pentose phosphate pathway in Gardnerella vaginalis
Subsystem of 2702.484 (emmamglass/bacterialvaginosis_interactions), a genome-scale metabolic model of Gardnerella vaginalis. It holds 13 reactions and 17 genes.
The model file names no subsystems; reactions are grouped by the subsystem or pathway that their identifiers have in BiGG, VMH, KEGG or MetaCyc, so a group may be only a fragment of its pathway.
Identifiers like mbj:KQ51_01759 are KEGG genes, often of other species, which seem to stand in for this genome's matching genes.

- D-Ribose + ATP <=> ribose-5-phosphate + ADP + H+ in the cytosol. Ribokinase (EC 2.7.1.15), encoded by mbj:KQ51_01759 or phau:PH4a_17015 or gva:HMPREF0424_1334 or psea:WY02_22125.
- ribose-5-phosphate <=> D-Ribulose5-phosphate in the cytosol. 5-phosphoribose isomerase (EC 5.3.1.6), encoded by gva:HMPREF0424_0296.
- 6-Phospho-D-gluconate + NADP <=> D-Ribulose5-phosphate + NADPH + CO2 in the cytosol. Phosphogluconate Dehydrogenase (Decarboxylating) (EC 1.1.1.351, 1.1.1.44), encoded by snu:SPNA45_01674 or gva:HMPREF0424_0180.
- D-Ribulose5-phosphate <=> D-Xylulose5-phosphate in the cytosol. Erythrose-4-Phosphate Epimerase (EC 5.1.3.1), encoded by gva:HMPREF0424_0803.
- D-Xylulose5-phosphate + alpha-D-Ribose 5-phosphate <=> Glyceraldehyde3-phosphate + Sedoheptulose7-phosphate in the cytosol. Transketolase (EC 2.2.1.1), encoded by gva:HMPREF0424_0902.
- Sedoheptulose7-phosphate + Glyceraldehyde3-phosphate <=> D-Erythrose4-phosphate + D-fructose-6-phosphate in the cytosol. Transaldolase (EC 2.2.1.2), encoded by gva:HMPREF0424_0903.
- D-Xylulose5-phosphate + D-Erythrose4-phosphate <=> 6-O-phosphonato-beta-D-fructofuranose + Glyceraldehyde3-phosphate in the cytosol. D-Fructose 6-phosphate:D-glyceraldehyde-3-phosphate glycolaldehyde transferase (EC 2.2.1.1), encoded by gva:HMPREF0424_0902.
- Phosphate + D-Xylulose5-phosphate => H2O + Glyceraldehyde3-phosphate + Acetylphosphate in the cytosol. D-Xylulose 5-Phosphate D-Glyceraldehyde-3-Phosphate-Lyase (Adding Phosphate; Acetyl-Phosphate-Forming) (EC 4.1.2.22, 4.1.2.9), encoded by gvg:HMPREF0421_20576.
- ATP + ribose-5-phosphate <=> AMP + H+ + PRPP in the cytosol. 5-phosphoribose pyrophosphorylase (EC 2.7.6.1), encoded by gva:HMPREF0424_1175 or gva:HMPREF0424_1015.
- deoxyribose-5-phosphate + ADP + H+ <=> Thyminose + ATP in the cytosol. Deoxyribokinase (EC 2.7.1.15), encoded by mbj:KQ51_01759 or phau:PH4a_17015 or gva:HMPREF0424_1334 or psea:WY02_22125.
- Ribose 1-phosphate <=> alpha-D-Ribose 5-phosphate in the cytosol. Phosphoglucomutase (EC 5.4.2.2, 5.4.2.7), encoded by gvg:HMPREF0421_20388 or sll:SLITO_v1c08020.
- NADP + beta-D-Glucose 6-phosphate <=> NADPH + H+ + 6-phospho-D-glucono-1-5-lactone in the cytosol. 6-phosphoglucose dehydrogenase (EC 1.1.1.49), encoded by gva:HMPREF0424_0185.
- 6-phospho-D-glucono-1-5-lactone + H2O <=> H+ + 6-Phospho-D-gluconate in the cytosol. 6-Phosphogluconolactonase (EC 3.1.1.31), encoded by gva:HMPREF0424_0183.

Genes: snu:SPNA45_01674, gva:HMPREF0424_0180, mbj:KQ51_01759, phau:PH4a_17015, gva:HMPREF0424_1334, psea:WY02_22125, gvg:HMPREF0421_20388, sll:SLITO_v1c08020, gva:HMPREF0424_0903, gva:HMPREF0424_0296, gva:HMPREF0424_1175, gva:HMPREF0424_1015, gva:HMPREF0424_0902, gvg:HMPREF0421_20576, gva:HMPREF0424_0803, gva:HMPREF0424_0183, gva:HMPREF0424_0185